One subsystem of AUG25_reduced_model_CF_WT_P4_Bio142 (LewisLabUCSD/iCHO3K), a genome-scale metabolic model of an organism or community that the file does not name: 15 reactions and 19 genes.

reaction | equation | compartment | EC | gene rule | PMID
Aldose reductase | h2o + NADP+ + methylglyoxal -> 2 H+ + NADPH + pyruvate | cytosol | 1.2.1.19, 1.2.1.23, 1.2.1.49 | Akr1b1 | -
L-Serine:pyruvate aminotransferase Glycine, serine and threonine metabolism EC:2.6.1.51 | pyruvate + l-serine -> l-alanine + hydroxypyruvate | cytosol | - | Agxt | -
p-cumic alcohol:NAD+ oxidoreductase Glycine, serine and threonine metabolism EC:1.2.1.8 | h2o + NAD+ + betaine aldehyde <-> 2 H+ + NADH + glycine betaine | cytosol | 1.2.1.8 | Aldh7a1 or Aldh9a1 | -
p-Cumic alcohol:NADP+ oxidoreductase Glycine, serine and threonine metabolism EC:1.2.1.8 | h2o + NADP+ + betaine aldehyde <-> 2 H+ + NADPH + glycine betaine | cytosol | - | Aldh7a1 | -
glycine hydroxymethyltransferase, reversible, mitochondrial | 5,6,7,8-tetrahydrofolate + l-serine <-> glycine + h2o + 5,10-methylenetetrahydrofolate | mitochondrion | 2.1.2.1 | Shmt2 or Shmt1 | -
5-aminolevulinate synthase | glycine + H+ + succinyl-coa -> CoA + co2 + 5-amino-4-oxopentanoate | mitochondrion | 2.3.1.37 | Alas2 or Alas1 | -
glycine-cleavage complex (lipoylprotein), mitochondrial | glycine + H+ + lipoylprotein s2x <-> co2 + s aminomethyldihydrolipoylprotein ch6ns2x | mitochondrion | 1.4.4.2 | Gldc and (Gcsh or LOC100756550) | -
glycine-cleavage complex (lipoylprotein) irreversible, mitochondrial | 5,6,7,8-tetrahydrofolate + s aminomethyldihydrolipoylprotein ch6ns2x -> ammonium + 5,10-methylenetetrahydrofolate + dihydrolipolprotein h2s2x | mitochondrion | 2.1.2.10 | Amt and (Gcsh or LOC100756550) | -
glycine-cleavage complex (lipoylprotein), mitochondrial | NAD+ + dihydrolipolprotein h2s2x <-> H+ + NADH + lipoylprotein s2x | mitochondrion | 1.8.1.4 | Dld or LOC100774281 | -
Glycolate:Oxygen 2-Oxidoreductase | o2 + glycolate c2h3o3 -> hydrogen peroxide + glyoxylate | cytosol | - | Hao1 or Hao2 | -
phosphoglycerate dehydrogenase | NAD+ + 3-phospho-d-glycerate -> H+ + NADH + 3-phosphohydroxypyruvate | cytosol | 1.1.1.95 | Phgdh | -
phosphoserine transaminase | l-glutamate(1-) + 3-phosphohydroxypyruvate -> 2-oxoglutarate + o-phospho-l-serine | cytosol | 2.6.1.52 | Psat1 | -
phosphoserine phosphatase (L-serine) | h2o + o-phospho-l-serine -> phosphate + l-serine | cytosol | 3.1.3.3 | Psph | -
glycine hydroxymethyltransferase, reversible | l-serine + 5,6,7,8-tetrahydrofolate <-> h2o + glycine + 5,10-methylenetetrahydrofolate | cytosol | 2.1.2.1 | Shmt1 | -
dihydrolipoamide dehydrogenase | NAD+ + dihydrolipoamide c8h17nos2 <-> H+ + NADH + lipoamide c8h15nos2 | mitochondrion | 1.8.1, 1.8.1.4 | Dld and (Gcsh or LOC100756550) | -

Genes: Alas2, Alas1, Akr1b1, Aldh7a1, Aldh9a1, Gldc, Gcsh, LOC100756550, Amt, Dld, LOC100774281, Shmt1, Shmt2, Hao1, Hao2, Phgdh, Psat1, Psph, Agxt

Subsystem: GLYCINE, SERINE, ALANINE AND THREONINE METABOLISM